Pantothenate and CoA biosynthesis in an organism or community that the file does not name
Subsystem of rm_E_siliculosus (natJimenez/eukaryo_methods), a genome-scale metabolic model of an organism or community that the file does not name. It holds 5 reactions and 4 genes.
The model file names no subsystems; reactions are grouped by the subsystem or pathway that their identifiers have in BiGG, VMH, KEGG or MetaCyc, so a group may be only a fragment of its pathway.

- ATP + 4'-phosphopantetheine + H+ => 3'-dephospho-CoA + diphosphate in the system. pantetheine-phosphate adenylyltransferase;4'-phosphopantetheine adenylyltransferase;4'-phosphopantotheine adenylyltransferase (EC 2.7.7.3), encoded by CBN76945.1.
- ATP + 3'-dephospho-CoA => ADP + CoA + H+ in the system. dephospho-CoA kinase (EC 2.7.1.24), encoded by CBN76945.1.
- ATP + (R)-pantothenate => (R)-4'-phosphopantothenate + ADP + H+ in the system. pantothenate kinase (EC 2.7.1.33), encoded by CBN80136.1.
- All-apo-ACPs + CoA => adenosine 3',5'-bisphosphate + All-holo-ACPs + H+ in the system. CoA:apo-[acyl-carrier protein]-pantetheinephosphotransferase;holo-[acyl-carrier-protein] synthase;holo-[acyl carrier protein] synthase;4'-phosphopantetheinyl transferase (EC 2.7.8.7), encoded by CBN77698.1.
- 3-methyl-2-oxobutanoate + METHYLENE-THF-GLU-N + H2O <=> 2-dehydropantoate + THF-GLU-N in the system. ketopantoate hydroxymethyltransferase;3-methyl-2-oxobutanoate hydroxymethyltransferase (EC 2.1.2.11), encoded by CBN78365.1.

Genes: CBN76945.1, CBN80136.1, CBN77698.1, CBN78365.1